bin_219 (David-Lee86/min-com-choc): Reactions with no subsystem (part 4 of 4)
Organism: an organism or community that the file does not name
717 reactions and 464 genes.

514. 23S rRNA (cytidine1920-2'-O)-methyltransferase (RXN-12463)
   S-adenosyl-L-methionine + a cytidine1920 in 23S rRNA → a 2'-O-methylcytidine1920 in 23S rRNA + S-adenosyl-L-homocysteine + H+  (cytosol)
   Genes: bin_219_contig2_14404_15165_-

515. RXN2DNV-3
   lipid A disaccharide (H. pylori) + ATP → lipid IVA (H. pylori) + ADP + H+  (cytosol)
   Genes: bin_219_contig10_25014_26003_+

516. 23S rRNA (adenine2503-C2)-methyltransferase (RXN-11586)
   2 S-adenosyl-L-methionine + adenine2503 in 23S rRNA + 2 a reduced [2Fe-2S] ferredoxin → S-adenosyl-L-homocysteine + L-methionine + 5'-deoxyadenosine + a 2-methyladenine2503 in 23S rRNA + 2 an oxidized [2Fe-2S] ferredoxin  (cytosol)
   Genes: (bin_219_contig2_13100_14323_-) or (bin_219_contig8_2_565_+)

517. Peptidylproline cis-trans-isomerase (PEPTIDYLPROLYL-ISOMERASE-RXN)
   a [protein]-L-proline (ω = 180) ⇌ a [protein]-L-proline (ω = 0)  (cytosol)
   Genes: (bin_219_contig8_1944_2375_+) or (bin_219_contig34_51303_53240_+) or (bin_219_contig2_11389_11763_-) or (bin_219_contig49_27268_27408_+) or (bin_219_contig42_87995_88921_+) or (bin_219_contig2_11214_11405_-) or (bin_219_contig49_27413_27856_+)

518. NADPH:NAD+ oxidoreductase (B-specific) (PYRNUTRANSHYDROGEN-RXN)
   NAD+ + NADPH ⇌ NADH + NADP+  (cytosol)
   Genes: (bin_219_contig19_12515_13801_-) or (bin_219_contig19_10766_12061_-) or (bin_219_contig19_12183_12518_-)

519. protoheme transport via ABC system (3.6.3.41-RXN)
   heme b [extracellular] + ATP [cytosol] + H2O [cytosol] ⇌ heme b [cytosol] + ADP [cytosol] + phosphate [cytosol] + H+ [cytosol]
   Genes: bin_219_contig18_8341_8865_+

520. Heme-ABC transport (TRANS-RXN0-162)
   protoheme [extracellular] + ATP [cytosol] + H2O [cytosol] ⇌ protoheme [cytosol] + phosphate [cytosol] + ADP [cytosol] + H+ [cytosol]
   Genes: bin_219_contig18_8341_8865_+

521. RXN-20645
   protoheme + geranylgeranyl diphosphate + H2O → ferroheme oP2 + diphosphate  (cytosol)
   Genes: bin_219_contig29_96540_97490_-

522. heme o biosynthesis (HEMEOSYN-RXN)
   protoheme + (2E,6E)-farnesyl diphosphate + H2O → ferroheme o + diphosphate  (cytosol)
   Genes: bin_219_contig29_96540_97490_-

523. RXN-19544
   S-(6-hydroxy-4-methylhexan-4-yl)-L-cysteine + H2O → 3-methyl-3-sulfanylhexan-1-ol + pyruvate + ammonium  (cytosol)
   Genes: bin_219_contig45_7543_8604_+

524. RXN-19545
   S-(6-hydroxy-4-methylhexan-4-yl)-L-cysteine → 2-aminoprop-2-enoate + 3-methyl-3-sulfanylhexan-1-ol  (cytosol)

525. RXN-15582
   an L-cysteine-S-conjugate ⇌ a thiol + 2-aminoprop-2-enoate  (cytosol)

526. 2-Aminoacrylate aminohydrolase (RXN-8899)
   2-aminoprop-2-enoate + H2O → pyruvate + ammonium  (cytosol)

527. L-Gulono-1,4-lactone lactonohydrolase (RXN-8783)
   L-gulono-1,4-lactone + H2O ⇌ L-gulonate + H+  (cytosol)
   Genes: (bin_219_contig33_9619_10800_-) or (bin_219_contig29_90676_91314_+) or (bin_219_contig29_90332_90616_+) or (bin_219_contig41_8441_9127_-)

528. 5-(Methylthio)-2,3-dioxopentyl-phosphate phosphohydrolase (3.1.3.77-RXN)
   5-(methylsulfanyl)-2,3-dioxopentyl 1-phosphate + H2O → H+ + 1,2-dihydroxy-5-(methylsulfanyl)pent-1-en-3-one + phosphate  (cytosol)
   Genes: bin_219_contig47_58191_58763_-

529. RXN-19547
   felinine + H2O → 3-methyl-3-sulfanylbutan-1-ol + pyruvate + ammonium  (cytosol)
   Genes: bin_219_contig45_7543_8604_+

530. RXN-19546
   felinine → 3-methyl-3-sulfanylbutan-1-ol + 2-aminoprop-2-enoate  (cytosol)

531. PII uridylyl-transferase (URITRANS-RXN)
   a PII protein + UTP → a uridylylated PII protein + diphosphate  (cytosol)
   Genes: bin_219_contig29_85539_88151_+

532. RXN-19583
   S-fenclorimyl-L-cysteine + H2O → 6-chloro-2-phenyl-4-sulfanylpyrimidine + pyruvate + ammonium  (cytosol)
   Genes: bin_219_contig45_7543_8604_+

533. RXN-19584
   S-fenclorimyl-L-cysteine → 2-aminoprop-2-enoate + 6-chloro-2-phenyl-4-sulfanylpyrimidine  (cytosol)

534. RXN-19554
   S-(5-hydroxypentan-3-yl)-L-cysteine + H2O → 3-sulfanylpentan-1-ol + pyruvate + ammonium  (cytosol)
   Genes: bin_219_contig45_7543_8604_+

535. RXN-19553
   S-(5-hydroxypentan-3-yl)-L-cysteine → 2-aminoprop-2-enoate + 3-sulfanylpentan-1-ol  (cytosol)

536. RXN0-6998
   S-adenosyl-L-methionine + adenine2030 in 23S rRNA → an N6-methyladenine2030 in 23S rRNA + S-adenosyl-L-homocysteine + H+  (cytosol)
   Genes: bin_219_contig29_75888_76727_+

537. S-alkyl-L-cysteinase (S-ALKYLCYSTEINE-LYASE-RXN)
   an S-alkyl-L-cysteine + H2O → an alkyl-thiol + pyruvate + ammonium  (cytosol)
   Genes: bin_219_contig45_7543_8604_+

538. RXN-15577
   an S-alkyl-L-cysteine → an alkyl-thiol + 2-aminoprop-2-enoate  (cytosol)

539. RXN-19560
   S-benzyl-L-cysteine + H2O → benzyl thiol + pyruvate + ammonium  (cytosol)
   Genes: bin_219_contig45_7543_8604_+

540. RXN-19559
   S-benzyl-L-cysteine → 2-aminoprop-2-enoate + benzyl thiol  (cytosol)

541. RXN-19550
   S-(1-hydroxyhexan-3-yl)-L-cysteine + H2O → 3-sulfanylhexan-1-ol + pyruvate + ammonium  (cytosol)
   Genes: bin_219_contig45_7543_8604_+

542. RXN-19548
   S-(1-hydroxyhexan-3-yl)-L-cysteine → 2-aminoprop-2-enoate + 3-sulfanylhexan-1-ol  (cytosol)

543. RXN-21526
   a holo-[hydroxymethylbilane synthase] + porphobilinogen → a holo [hydroxymethylbilane synthase] ES intermediate + ammonium  (cytosol)

544. RXN-21527
   a holo [hydroxymethylbilane synthase] ES intermediate + porphobilinogen → a [hydroxymethylbilane synthase] ES2 intermediate + ammonium  (cytosol)

545. RXN-8753
   purine + H2O + NAD+ → 8-hydroxypurine + NADH + H+  (cytosol)
   Genes: (bin_219_contig24_7700_8149_-) or (bin_219_contig18_66268_67494_+) or (bin_219_contig37_31269_33776_+) or (bin_219_contig37_30049_31215_+) or (bin_219_contig18_65681_66187_+) or (bin_219_contig18_67743_67937_+) or (bin_219_contig7_52710_53285_-)

546. RXN-19556
   S-(4-hydroxy-2-methylpentan-2-yl)-L-cysteine + H2O → 4-methyl-4-sulfanylpentan-2-ol + pyruvate + ammonium  (cytosol)
   Genes: bin_219_contig45_7543_8604_+

547. RXN-19555
   S-(4-hydroxy-2-methylpentan-2-yl)-L-cysteine → 2-aminoprop-2-enoate + 4-methyl-4-sulfanylpentan-2-ol  (cytosol)

548. Sedoheptulose 1,7-bisphosphate 1-phosphohydrolase (SEDOHEPTULOSE-BISPHOSPHATASE-RXN)
   H2O + D-sedoheptulose 1,7-bisphosphate → D-sedoheptulose 7-phosphate + phosphate  (cytosol)
   Genes: bin_219_contig18_56463_57464_+

549. D-fructose 1,6-diphosphatase (F16BDEPHOS-RXN)
   β-D-fructofuranose 1,6-bisphosphate + H2O → β-D-fructofuranose 6-phosphate + phosphate  (cytosol)
   Genes: bin_219_contig18_56463_57464_+

550. ATP:D-fructose 6-phosphotransferase (FRUCTOKINASE-RXN)
   β-D-fructofuranose + ATP ⇌ H+ + β-D-fructofuranose 6-phosphate + ADP  (cytosol)
   Genes: (bin_219_contig38_32466_33446_-) or (bin_219_contig8_29779_30714_-)

551. RXN-14812
   keto-D-fructose 6-phosphate ⇌ β-D-fructofuranose 6-phosphate  (cytosol)

552. L-cysteine-S-conjugate thiol-lyase (deaminating) (RXN-6763)
   an L-cysteine-S-conjugate + H2O → a thiol + pyruvate + ammonium  (cytosol)
   Genes: bin_219_contig45_7543_8604_+

553. Beta-cystathionase (CYSTATHIONINE-BETA-LYASE-RXN)
   L-cystathionine + H2O → L-homocysteine + pyruvate + ammonium  (cytosol)
   Genes: bin_219_contig45_7543_8604_+

554. RXN-21538
   methylcob(III)alamin-[methionine synthase] + L-homocysteine → cob(I)alamin-[methionine synthase] + L-methionine + H+  (cytosol)

555. RXN-21539
   a 5-methyltetrahydrofolate + cob(I)alamin-[methionine synthase] + H+ → a tetrahydrofolate + methylcob(III)alamin-[methionine synthase]  (cytosol)

556. RXN-15131
   L-cystathionine → 2-aminoprop-2-enoate + L-homocysteine  (cytosol)

557. S-Adenosyl-L-methionine:uroporphyrin-III C-methyltransferase (RXN-13403)
   2 S-adenosyl-L-methionine + uroporphyrinogen-III → 2 S-adenosyl-L-homocysteine + precorrin-2 + H+  (cytosol)
   Genes: (bin_219_contig29_72998_73645_-) or (bin_219_contig46_8784_10205_-)

558. 3.4.21.92-RXN
   a protein + ATP + 2 H2O → 2 a peptide + ADP + phosphate + 3 H+  (cytosol)
   Genes: bin_219_contig18_51983_52630_-

559. RXN-19562
   S-ethyl-L-cysteine + H2O → ethanethiol + pyruvate + ammonium  (cytosol)
   Genes: bin_219_contig45_7543_8604_+

560. RXN-19561
   S-ethyl-L-cysteine → 2-aminoprop-2-enoate + ethanethiol  (cytosol)

561. Selenocystathionine L-homocysteine-lyase (deaminating) (RXN-12729)
   L-selenocystathionine + H2O → seleno-L-homocysteine + pyruvate + ammonium  (cytosol)
   Genes: bin_219_contig45_7543_8604_+

562. RXN-15137
   L-selenocystathionine → 2-aminoprop-2-enoate + seleno-L-homocysteine  (cytosol)

563. RXN-19552
   S-(4-hydroxy-3-methylbutan-2-yl)-L-cysteine + H2O → 2-methyl-3-sulfanylbutan-1-ol + pyruvate + ammonium  (cytosol)
   Genes: bin_219_contig45_7543_8604_+

564. RXN-19551
   S-(4-hydroxy-3-methylbutan-2-yl)-L-cysteine → 2-aminoprop-2-enoate + 2-methyl-3-sulfanylbutan-1-ol  (cytosol)

565. 2-Amino-4-hydroxy-6-hydroxymethyl-7,8-dihydropteridine- (H2PTEROATESYNTH-RXN)
   (7,8-dihydropterin-6-yl)methyl diphosphate + 4-aminobenzoate ⇌ 7,8-dihydropteroate + diphosphate  (cytosol)
   Genes: (bin_219_contig18_40134_40823_-) or (bin_219_contig18_40585_40962_-)

566. RXN-18212
   L-djenkolate + H2O → S-(sulfanylmethyl)-L-cysteine + pyruvate + ammonium  (cytosol)
   Genes: bin_219_contig45_7543_8604_+

567. RXN-19582
   L-djenkolate → S-(sulfanylmethyl)-L-cysteine + 2-aminoprop-2-enoate  (cytosol)

568. 4-carboxymethylenebut-2-en-4-olide lactonohydrolase (RXN-9868)
   trans-dienelactone + H2O → H+ + 2-maleylacetate  (cytosol)
   Genes: bin_219_contig29_59356_59637_+

569. rxn02746 (RXN-9922)
   3-hydroxy-cis,cis-muconate ⇌ 2-maleylacetate  (cytosol)

570. RXN-19558
   S-(4-oxo-2-methylpentan-2-yl)-L-cysteine + H2O → 4-methyl-4-sulfanylpentan-2-one + pyruvate + ammonium  (cytosol)
   Genes: bin_219_contig45_7543_8604_+

571. RXN-10857
   7,8-dihydromonapterin → glycolaldehyde + 6-(hydroxymethyl)-7,8-dihydropterin  (cytosol)
   Genes: bin_219_contig18_39298_40137_-

572. RXN-19557
   S-(4-oxo-2-methylpentan-2-yl)-L-cysteine → 2-aminoprop-2-enoate + 4-methyl-4-sulfanylpentan-2-one  (cytosol)

573. rxn03801 (RXN-9857)
   2-chloro-cis-dienelactone + H2O → H+ + 2-chloromaleylacetate  (cytosol)
   Genes: bin_219_contig29_59356_59637_+

574. RXN-9887
   5-chloro-trans-dienelactone + H2O → 5-chloromaleylacetate + H+  (cytosol)
   Genes: bin_219_contig29_59356_59637_+

575. RXN-18364
   (2Z,4Z)-2-chloro-3-hydroxyhexa-2,4-dienedioate ⇌ 5-chloromaleylacetate  (cytosol)

576. RXN-15733
   6-[1-hydroxyethyl]-7-methyl-7,8-dihydropterin + ATP ⇌ [1-(2-amino-7-methyl-4-oxo-7,8-dihydro-3H-pteridin-6-yl)]ethyl diphosphate + AMP + H+  (cytosol)
   Genes: bin_219_contig18_39298_40137_-

577. DIENELACHYDRO-RXN
   2-chloro-trans-dienelactone + H2O → 2-chloromaleylacetate + H+  (cytosol)
   Genes: bin_219_contig29_59356_59637_+

578. 4-carboxymethylenebut-2-en-4-olide lactonohydrolase (RXN-9890)
   2,5-dichloro-trans-dienelactone + H2O → 2,5-dichloromaleylacetate + H+  (cytosol)
   Genes: bin_219_contig29_59356_59637_+

579. 4-Carboxymethylenebut-2-en-4-olide lactonohydrolase (CARBOXYMETHYLENEBUTENOLIDASE-RXN)
   cis-dienelactone + H2O → 2-maleylacetate + H+  (cytosol)
   Genes: bin_219_contig29_59356_59637_+

580. L-lysyl-tRNA:phosphatidylglycerol 3-O-lysyltransferase (LYSYLTRANSFERASE-RXN)
   a phosphatidylglycerol + an L-lysyl-[tRNALys] → 3-O-L-lysyl-1-O-phosphatidylglycerol + a tRNALys  (cytosol)
   Genes: bin_219_contig29_42738_44870_-

581. 2-Amino-4-hydroxy-6-(erythro-1,2,3-trihydroxypropyl) (4.2.3.12-RXN)
   7,8-dihydroneopterin 3'-triphosphate → (6R)-6-pyruvoyl-5,6,7,8-tetrahydropterin + triphosphate + H+  (cytosol)
   Genes: bin_219_contig18_35338_35865_+

582. RXN-15952
   an [RNA]-3'-ribonucleoside-2',3'-cyclophosphate + H2O → an [RNA]-3'-ribunucleoside-2'-phosphate + H+  (cytosol)
   Genes: bin_219_contig29_40931_41437_+

583. Cytidine aminohydrolase (CYTIDEAM2-RXN)
   H+ + H2O + cytidine ⇌ uridine + ammonium  (cytosol)
   Genes: bin_219_contig29_4077_4238_-

584. destabilase (CHEBDEAMID-RXN)
   a [protein]-L-glutamine + H2O ⇌ a [protein]-α-L-glutamate + ammonium  (cytosol)
   Genes: bin_219_contig18_23986_25041_-

585. CHER-RXN
   S-adenosyl-L-methionine + a [protein]-α-L-glutamate → S-adenosyl-L-homocysteine + a [protein]-L-glutamate-O5-methyl-ester  (cytosol)
   Genes: bin_219_contig18_25001_25894_-

586. CheB methylesterase (MCPMETEST-RXN)
   a [protein]-L-glutamate-O5-methyl-ester + H2O → a [protein]-α-L-glutamate + methanol + H+  (cytosol)
   Genes: bin_219_contig18_23986_25041_-

587. Hydorogen-peroxide:hydrogen-peroxide oxidoreductase (RXN-14189)
   methanol + hydrogen peroxide → formaldehyde + 2 H2O  (cytosol)
   Genes: (bin_219_contig44_53785_54681_-) or (bin_219_contig44_54644_55891_-)

588. proton transport via diffusion (extracellular to periplasm) (RXN-14452)
   H+ [cytosol] → H+ [extracellular]

589. RXNQT-4142
   β-L-galactose 1-phosphate + H2O → L-galactopyranose + phosphate  (cytosol)
   Genes: bin_219_contig45_11704_12492_-

590. UDP-N-acetylglucosamine:undecaprenylphosphate N-acetylglucosamine -1-phosphate transferase (GLCNACPTRANS-RXN)
   UDP-N-acetyl-α-D-glucosamine + di-trans,octa-cis-undecaprenyl phosphate → α-D-GlcNAc-PP-Und + UMP  (cytosol)
   Genes: (bin_219_contig29_28992_29384_+) or (bin_219_contig29_29393_29962_+)

591. 5-amino-4-imidazolecarboxamide phosphoribosyltransferase (RXN-14270)
   5-amino-4-imidazolecarboxyamide + 5-phospho-α-D-ribose 1-diphosphate → 5-amino-1-(5-phospho-D-ribosyl)imidazole-4-carboxamide + diphosphate  (cytosol)
   Genes: bin_219_contig17_6001_6540_+

592. RXN-22623
   benzyl alcohol + NADP+ ⇌ benzaldehyde + NADPH + H+  (cytosol)
   Genes: bin_219_contig45_10313_11563_-

593. 23S rRNA (pseudouridine1915-N3)-methyltransferase (RXN-11592)
   S-adenosyl-L-methionine + a pseudouridine1915 in 23S rRNA → S-adenosyl-L-homocysteine + an N3-methylpseudouridine1915 in 23S rRNA + H+  (cytosol)
   Genes: bin_219_contig44_64989_65447_+

594. RXN-16637
   an L-cysteinyl-[tRNACys] + H2O ⇌ L-cysteine + a tRNACys + H+  (cytosol)
   Genes: bin_219_contig44_59179_59745_+

595. N-substituted aminoacyl transfer RNA hydrolase (AMINOCYL-TRNA-HYDROLASE-RXN)
   H2O + an N-modified aminoacyl-[tRNA] → an uncharged tRNA + an N-modified amino acid + H+  (cytosol)
   Genes: bin_219_contig44_59179_59745_+

596. RXN66-1
   ethanol + hydrogen peroxide → 2 H2O + acetaldehyde  (cytosol)
   Genes: (bin_219_contig44_53785_54681_-) or (bin_219_contig44_54644_55891_-)

597. ADAR1 (RXN-13997)
   H+ + an adenine34 in tRNA + H2O → a hypoxanthine 34 in tRNAs + ammonium  (cytosol)
   Genes: bin_219_contig17_43444_44118_+

598. 5-Methylcytosine aminohydrolase (RXN-14197)
   5-methylcytosine + H2O + H+ ⇌ thymine + ammonium  (cytosol)
   Genes: bin_219_contig17_43444_44118_+

599. 6-O-cis-keto-mycolyl-trehalose-6-phosphatase (RXN1G-1438)
   6-O-cis-keto-mycolyl-trehalose 6-phosphate + H2O → trehalose-cis-keto-mono-mycolate + phosphate  (cytosol)
   Genes: bin_219_contig44_30237_30821_+

600. RXN-14129
   H+ + 5-fluorocytosine + H2O ⇌ 5-fluorouracil + ammonium  (cytosol)
   Genes: bin_219_contig17_43444_44118_+

601. 23S rRNA pseudouridine2605 synthase (RXN-11836)
   uridine2605 in 23S rRNA → a pseudouridine2605 in 23S rRNA  (cytosol)
   Genes: (bin_219_contig17_42514_42786_-) or (bin_219_contig17_41993_42478_-)

602. RXN-14904
   α-D-ribofuranose ⇌ β-D-ribofuranose  (cytosol)

603. ribose pyranase (RXN0-5305)
   β-D-ribofuranose ⇌ aldehydo-D-ribose  (cytosol)

604. RXN-14883
   aldehydo-D-ribose ⇌ D-ribopyranose  (cytosol)

605. 6-O-trans-methoxy-mycolyl-trehalose-6-phosphatase (RXN1G-1437)
   6-O-trans-methoxy-mycolyl-trehalose 6-phosphate + H2O → trehalose-trans-methoxy-mono-mycolate + phosphate  (cytosol)
   Genes: bin_219_contig44_30237_30821_+

606. 6-O-cis-methoxy-mycolyl-trehalose-6-phosphatase (RXN1G-1436)
   6-O-cis-methoxy-mycolyl-trehalose 6-phosphate + H2O → trehalose-cis-methoxy-mono-mycolate + phosphate  (cytosol)
   Genes: bin_219_contig44_30237_30821_+

607. 16S rRNA (guanine966-N2)-methyltransferase (RXN0-6515)
   S-adenosyl-L-methionine + a guanine966 in 16S rRNA → S-adenosyl-L-homocysteine + an N2-methylguanine966 in 16S rRNA + H+  (cytosol)
   Genes: bin_219_contig17_41390_41989_-

608. RXN-19609
   2,2-dichloroacetate + H2O → glyoxylate + 2 chloride + 2 H+  (cytosol)
   Genes: (bin_219_contig33_12310_12957_-) or (bin_219_contig29_18696_19367_-)

609. 6-O-trans-keto-mycolyl-trehalose-6-phosphatase (RXN1G-1439)
   6-O-trans-keto-mycolyl-trehalose 6-phosphate + H2O → trehalose-trans-keto-mono-mycolate + phosphate  (cytosol)
   Genes: bin_219_contig44_30237_30821_+

610. 6-O-mycolyl-trehalose-6-phosphatase (RXN1G-1435)
   6-O-α-mycolyl-trehalose 6-phosphate + H2O → α, α'-trehalose 6-α-mycolate + phosphate  (cytosol)
   Genes: bin_219_contig44_30237_30821_+

611. rxn03012 (RXN-4821)
   H+ + (S)-2,3,4,5-tetrahydrodipicolinate + H2O ⇌ L-α-amino-ε-keto-pimelate  (cytosol)

612. RXN-8780
   L-sorbosone → L-sorbosone 1,4-lactone  (cytosol)

613. Phenylpyruvate keto-enol-isomerase (PHENYLPYRUVATE-TAUTOMERASE-RXN)
   3-phenyl-2-oxopropanoate ⇌ enol-phenylpyruvate  (cytosol)

614. RXN-22285
   hydrogen selenide ⇌ selenide + 2 H+  (cytosol)

615. RXN-18031
   carbonic acid ⇌ hydrogencarbonate + H+  (cytosol)

616. Acetyl-CoA:carbon-dioxide ligase (ADP-forming) (ACETYL-COA-CARBOXYLTRANSFER-RXN)
   ATP + acetyl-CoA + hydrogencarbonate → ADP + phosphate + malonyl-CoA + H+  (cytosol)
   Genes: (bin_219_contig29_172896_173204_-) or (bin_219_contig9_238_1590_-) or (bin_219_contig29_172562_172870_-) or (bin_219_contig29_172375_172518_-) or (bin_219_contig26_130298_130564_+) or (bin_219_contig47_95710_96399_-) or (bin_219_contig26_130587_131657_+)

617. RXN185E-16
   an [MbtD non-ribosomal peptide synthase] + malonyl-CoA → coenzyme A + a malonyl-[MbtD non-ribosomal peptide synthase]  (cytosol)
   Genes: bin_219_contig46_36494_37438_-

618. RXN-20482
   malonyl-CoA + a holo [BryP acyl-carrier protein] → coenzyme A + a malonyl-[BryP acyl-carrier protein]  (cytosol)
   Genes: bin_219_contig46_36494_37438_-

619. RXN-20490
   malonyl-CoA + a holo [PedD acyl-carrier protein] → coenzyme A + a malonyl-[PedD acyl-carrier protein]  (cytosol)
   Genes: bin_219_contig46_36494_37438_-

620. RXN-20481
   malonyl-CoA + a holo [BryU acyl-carrier protein] → coenzyme A + a malonyl-[BryU acyl-carrier protein]  (cytosol)
   Genes: bin_219_contig46_36494_37438_-

621. RXN-20498
   malonyl-CoA + a holo [PedN acyl-carrier protein] → coenzyme A + a malonyl[PedN acyl-carrier protein]  (cytosol)
   Genes: bin_219_contig46_36494_37438_-

622. 5-amino-1-(5-phospho-D-ribosyl)imidazole:carbon-dioxide ligase (RXN0-742)
   5-amino-1-(5-phospho-β-D-ribosyl)imidazole + ATP + hydrogencarbonate → 2 H+ + N5-carboxyaminoimidazole ribonucleotide + ADP + phosphate  (cytosol)
   Genes: bin_219_contig12_93201_94322_+

623. 5-carboxyamino-1-(5-phospho-D-ribosyl)imidazole carboxymutase (RXN0-743)
   N5-carboxyaminoimidazole ribonucleotide ⇌ 5-amino-1-(5-phospho-D-ribosyl)imidazole-4-carboxylate  (cytosol)
   Genes: bin_219_contig12_92680_93204_+

624. Carbonic acid hydro-lyase (RXN0-5224)
   hydrogencarbonate + H+ ⇌ CO2 + H2O  (cytosol)
   Genes: bin_219_contig30_2970_3668_+

625. rxn07456 (RXN-22735)
   2 ATP + hydrogencarbonate + ammonia → 2 ADP + phosphate + carbamoyl phosphate + H+  (cytosol)

626. RXN-17753
   carbamoyl phosphate → cyanate + phosphate + H+  (cytosol)

627. RXN-16909
   hydrogencarbonate + ATP → carboxyphosphate + ADP  (cytosol)

628. RXN-22736
   carboxyphosphate + ammonia → carbamate + phosphate + H+  (cytosol)

629. RXN-18032
   hydrogencarbonate ⇌ carbonate + H+  (cytosol)

630. RXN-12541
   2 dioxygen + 2 Fe2+ → 2 superoxide + 2 Fe3+  (cytosol)

631. RXN-13329
   H+ + 2-iminoacetate + H2O → glyoxylate + ammonium  (cytosol)

632. RXN-22388
   dihydrogen phosphate ⇌ phosphate + H+  (cytosol)

633. RXN-11811
   ammonia + H+ ⇌ ammonium  (cytosol)

634. rxn11596 (RXN-7587)
   4-imidazolone-5-propanoate + H2O → formyl-L-isoglutamine  (cytosol)

635. RXN-7592
   formyl-L-isoglutamine + H2O → L-isoglutamine + formate  (cytosol)

636. RXN-20459
   S-adenosyl-L-methionine ⇌ (R)-S-adenosyl-L-methionine  (cytosol)

637. RXN-8315
   H+ + sulfite ⇌ hydrogensulfite  (cytosol)

638. RXN-14056
   (R)-methylmalonate-semialdehyde ⇌ (S)-methylmalonate-semialdehyde  (cytosol)

639. 3-HYDROXYISOBUTYRATE-DEHYDROGENASE-RXN
   (S)-3-hydroxy-isobutanoate + NAD+ ⇌ H+ + NADH + (S)-methylmalonate-semialdehyde  (cytosol)
   Genes: bin_219_contig29_162327_162791_+

640. RXN-14811
   keto-L-sorbose ⇌ L-sorbopyranose  (cytosol)

641. RXN-20673
   3-deoxy-D-arabino-heptulosonate 7-phosphate → 3-deoxy-D-arabino-heptulopyranuronate 7-phosphate  (cytosol)

642. RXN-20674
   3-deoxy-D-arabino-heptulopyranuronate 7-phosphate → 3-dehydroquinate + phosphate  (cytosol)

643. rxn02265 (RXN-14396)
   preuroporphyrinogen → uroporphyrinogen-I + H2O  (cytosol)

644. Uroporphyrinogen I carboxy-lyase (RXN-10642)
   uroporphyrinogen-I + 4 H+ → coproporphyrinogen I + 4 CO2  (cytosol)
   Genes: bin_219_contig25_54790_55851_+

645. alpha-D-Glucose 6-phosphate ketol-isomerase (GLUCOSE-6-PHOSPHATE-1-EPIMERASE-RXN)
   α-D-glucose 6-phosphate ⇌ β-D-glucose 6-phosphate  (cytosol)

646. RXN-15651
   2-oxoglutaramate → 2-hydroxy-5-oxoproline  (cytosol)

647. RXN-16765
   NADPH → 1,2-dihydro-β-NADP  (cytosol)

648. RXN-12539
   4-(methylsulfanyl)-2-oxobutanoate + hydroxyl radical → ethene + methanethiol + 2 CO2  (cytosol)

649. RXN-12754
   NADH + H2O → (R)-NADHX  (cytosol)

650. RXN-22287
   hydrosulfide ⇌ S2- + H+  (cytosol)

651. RXN-20457
   NADPH + H2O → (S)-NADPHX  (cytosol)

652. 3.4.21.92-RXN (3.4.21.107-RXN)
   H2O + a protein → 2 a peptide + 2 H+  (cytosol)
   Genes: (bin_219_contig17_12017_13153_+) or (bin_219_contig17_44339_45709_+)

653. RXN-19022
   γ-L-glutamyl 5-phosphate → 5-oxo-L-proline + phosphate + H+  (cytosol)

654. RXN-8182
   glutarate semialdehyde + NADP+ + H2O ⇌ glutarate + NADPH + 2 H+  (cytosol)
   Genes: (bin_219_contig16_95986_97029_-) or (bin_219_contig44_35163_36554_+) or (bin_219_contig16_95660_96004_-) or (bin_219_contig31_1650_2909_-)

655. RXN-12753
   NADH + H2O → (S)-NADHX  (cytosol)

656. Hje endonuclease (3.1.22.4-RXN)
   DNA combined with exogenous DNA to form a recombinational junction + H2O → resolution of recombinational junction formation of two intact strands  (cytosol)
   Genes: bin_219_contig42_83607_84101_-

657. RXN-18392
   2-dehydro-3-deoxy-D-octonate ⇌ 3-deoxy-α-D-manno-2-octulosonate  (cytosol)

658. RXN-20456
   NADPH + H2O → (R)-NADPHX  (cytosol)

659. 23S rRNA (guanosine2251-2'-O)-methyltransferase (RXN-11588)
   S-adenosyl-L-methionine + guanosine2251 in 23S rRNA → 2-O-methylguanosine2251 in 23S rRNA + S-adenosyl-L-homocysteine + H+  (cytosol)
   Genes: bin_219_contig16_94548_95396_-

660. RXN-15889
   an apo-[EntF L-seryl-carrier protein] + coenzyme A ⇌ a holo-[EntF L-seryl-carrier protein] + adenosine 3',5'-bisphosphate + H+  (cytosol)
   Genes: bin_219_contig29_155745_156218_-

661. Adenosine 3',5'-bisphosphate 3'(2')-phosphohydrolase (325-BISPHOSPHATE-NUCLEOTIDASE-RXN)
   adenosine 3',5'-bisphosphate + H2O → phosphate + AMP  (cytosol)
   Genes: bin_219_contig8_41432_42229_+

662. RXN-10994
   an apo-[VibB aryl-carrier protein] + coenzyme A ⇌ a holo-[VibB aryl-carrier protein] + adenosine 3',5'-bisphosphate + H+  (cytosol)
   Genes: bin_219_contig29_155745_156218_-

663. RXN-10674
   an apo-AsbD acyl-carrier protein + coenzyme A ⇌ adenosine 3',5'-bisphosphate + a holo-[AsbD acyl-carrier protein] + H+  (cytosol)
   Genes: bin_219_contig29_155745_156218_-

664. 4-hydroxyphenylpyruvate carboxy-lyase (4.1.1.80-RXN)
   3-(4-hydroxyphenyl)pyruvate + H+ → (4-hydroxyphenyl)acetaldehyde + CO2  (cytosol)

665. oligosaccharide glycerophosphotransferase (PGLYCEROLTRANSI-RXN)
   a phosphatidylglycerol + an osmoregulated periplasmic glucan ⇌ an osmoregulated periplasmic glucan with phosphoglycerol substituent + a 1,2-diacyl-sn-glycerol + H+  (cytosol)
   Genes: bin_219_contig42_65058_65873_-

666. RXN-19477
   an apo [peptidyl-carrier protein] + coenzyme A → adenosine 3',5'-bisphosphate + a holo [peptidyl-carrier protein] + H+  (cytosol)
   Genes: bin_219_contig29_155745_156218_-

667. RXN-19493
   an apo-[aryl-carrier protein] + coenzyme A → adenosine 3',5'-bisphosphate + a holo-[aryl-carrier protein] + H+  (cytosol)
   Genes: bin_219_contig29_155745_156218_-

668. ENTDB-RXN
   an apo-[EntB aryl-carrier protein] + coenzyme A → a holo-[EntB aryl-carrier protein] + adenosine 3',5'-bisphosphate + H+  (cytosol)
   Genes: bin_219_contig29_155745_156218_-

669. RXN-16759
   an apo-[LYS2 L-2-aminoadipyl-carrier-protein] + coenzyme A → adenosine 3',5'-bisphosphate + a holo-[LYS2 L-2-aminoadipyl-carrier-protein] + H+  (cytosol)
   Genes: bin_219_contig29_155745_156218_-

670. rxn11040 (RXN-3341)
   D-gluconate 6-phosphate + NAD+ ⇌ D-ribulose 5-phosphate + CO2 + NADH  (cytosol)
   Genes: bin_219_contig42_56053_56763_-

671. Escherichia coli leader peptidase (3.4.21.89-RXN)
   a peptide with a leader sequence + H2O → a peptide + a leader sequence  (cytosol)
   Genes: (bin_219_contig29_154920_155735_-) or (bin_219_contig31_84543_85181_-) or (bin_219_contig49_3821_4528_+)

672. RNase III (3.1.26.3-RXN)
   RNase III mRNA processing substrate + 2 H2O → RNase III processing product mRNA + 2 an mRNA fragment  (cytosol)
   Genes: bin_219_contig29_154189_154923_-

673. RXN-22001
   NADH + 2 an oxidized flavorubredoxin → NAD+ + 2 a reduced flavorubredoxin + H+  (cytosol)
   Genes: bin_219_contig42_5360_6622_-

674. DPNH-rubredoxin reductase (RUBREDOXIN--NAD+-REDUCTASE-RXN)
   NADH + 2 an oxidized rubredoxin → NAD+ + 2 a reduced rubredoxin + H+  (cytosol)
   Genes: bin_219_contig42_5360_6622_-

675. Glycerophosphodiester phosphodiesterase (Glycerophosphoserine) (RXN-14136)
   glycerophosphoserine + H2O → sn-glycerol 3-phosphate + L-serine + H+  (cytosol)
   Genes: bin_219_contig42_48148_49215_+

676. L-Serine hydro-lyase (adding indoleglycerol-phosphate) (TRYPSYN-RXN)
   (1S,2R)-1-C-(indol-3-yl)glycerol 3-phosphate + L-serine → L-tryptophan + H2O + D-glyceraldehyde 3-phosphate  (cytosol)
   Genes: (bin_219_contig47_97352_98164_-) or (bin_219_contig47_98161_99534_-)

677. RXN0-2161
   a tRNAsec + L-serine + ATP → an L-seryl-[tRNAsec] + diphosphate + AMP  (cytosol)
   Genes: bin_219_contig30_31958_33220_-

678. Palmitoyl-CoA:L-serine C-palmitoyltransferase (decarboxylating) (SERINE-C-PALMITOYLTRANSFERASE-RXN)
   palmitoyl-CoA + L-serine + H+ → 3-dehydrosphinganine + CO2 + coenzyme A  (cytosol)
   Genes: (bin_219_contig46_20385_21020_+) or (bin_219_contig46_21243_21578_+)

679. RXN-20396
   stearoyl-CoA + L-serine + H+ → C20 3-dehydrosphinganine + CO2 + coenzyme A  (cytosol)
   Genes: (bin_219_contig46_20385_21020_+) or (bin_219_contig46_21243_21578_+)

680. L-serine ammonia-lyase (4.3.1.17-RXN)
   L-serine → pyruvate + ammonium  (cytosol)
   Genes: (bin_219_contig17_48863_49732_-) or (bin_219_contig17_49696_50220_-)

681. RXN-20557
   an sn-glycero-3-phospho-N-(acyl)ethanolamine + H2O → an N-acylethanolamine + sn-glycerol 3-phosphate + H+  (cytosol)
   Genes: bin_219_contig42_48148_49215_+

682. Glycerophosphodiester phosphodiesterase (Glycerophosphoglycerol) (RXN-14073)
   glycerophosphoglycerol + H2O → glycerol + sn-glycerol 3-phosphate + H+  (cytosol)
   Genes: bin_219_contig42_48148_49215_+

683. glycerophosphorylethanolamine phosphodiesterase (RXN-14160)
   sn-glycero-3-phosphoethanolamine + H2O → sn-glycerol 3-phosphate + ethanolamine + H+  (cytosol)
   Genes: bin_219_contig42_48148_49215_+

684. RXN-20556
   sn-glycero-3-phospho-N-(arachidonoyl)ethanolamine + H2O → anandamide + sn-glycerol 3-phosphate + H+  (cytosol)
   Genes: bin_219_contig42_48148_49215_+

685. Fe(II):oxygen oxidoreductase (RXN0-1483)
   4 Fe2+ + 4 H+ + dioxygen → 4 Fe3+ + 2 H2O  (cytosol)
   Genes: (bin_219_contig42_2379_2942_-) or (bin_219_contig47_105788_106276_-)

686. RNase E (3.1.26.12-RXN)
   RNase E degradation substrate mRNA + H2O → an mRNA fragment  (cytosol)
   Genes: bin_219_contig42_23546_26443_+

687. RXN0-6523
   RNase G degradation substrate mRNA + H2O → 2 an mRNA fragment  (cytosol)
   Genes: bin_219_contig42_23546_26443_+

688. RXN0-6522
   a 9S rRNA + 2 H2O → a 5S rRNA + 2 an rRNA fragment  (cytosol)
   Genes: bin_219_contig42_23546_26443_+

689. D-Mannitol:NAD+ 2-oxidoreductase (RXN-18082)
   chitin + H2O → chitin + N-Acetyl-D-glucosamine  (cytosol)
   Genes: bin_219_contig16_21545_23671_+

690. chitin amidohydrolase (CHITIN-DEACETYLASE-RXN)
   chitin + H2O → chitosan + acetate  (cytosol)
   Genes: (bin_219_contig11_6598_7497_-) or (bin_219_contig25_208498_209397_+)

691. ATP:polynucleotide adenylyltransferase (POLYNUCLEOTIDE-ADENYLYLTRANSFERASE-RXN)
   ATP + a ribonucleic acid → diphosphate + a ribonucleic acid  (cytosol)
   Genes: (bin_219_contig4_1_522_+) or (bin_219_contig39_18549_19094_+)

692. TRNA-NUCLEOTIDYLTRANSFERASE-RXN
   a ribonucleic acid + phosphate ⇌ a ribonucleic acid + a nucleoside diphosphate  (cytosol)
   Genes: bin_219_contig47_7681_8673_+

693. 2.7.7.8-RXN
   a single-stranded RNA + phosphate ⇌ a single-stranded RNA + a nucleoside diphosphate  (cytosol)
   Genes: bin_219_contig1_2361_4511_+

694. DNA-DIRECTED-RNA-POLYMERASE-RXN
   a nucleoside triphosphate + a ribonucleic acid → diphosphate + a ribonucleic acid  (cytosol)
   Genes: bin_219_contig29_158556_158951_-

695. 3.2.1.80-RXN
   a fructan + H2O → β-D-fructofuranose + a fructan  (cytosol)
   Genes: (bin_219_contig25_87518_88396_+) or (bin_219_contig25_88473_89678_+)

696. RXN1YI0-22
   4 a reduced plastocyanin [cytosol] + dioxygen [extracellular] + 8 H+ [extracellular] → 4 H+ [cytosol] + 4 an oxidized plastocyanin [cytosol] + 2 H2O [extracellular]
   Genes: (bin_219_contig29_97487_97654_-) or (bin_219_contig29_97770_98654_-) or (bin_219_contig12_75722_76129_-)

697. RXN-12647
   an oxidized plastocyanin + e- → a reduced plastocyanin  (cytosol)

698. RXN-21237
   dioxygen [cytosol] + 4 a reduced cytochrome c6 [cytosol] + 8 H+ [cytosol] → 4 H+ [extracellular] + 4 an oxidized cytochrome c6 [cytosol] + 2 H2O [cytosol]
   Genes: (bin_219_contig29_97487_97654_-) or (bin_219_contig29_97770_98654_-) or (bin_219_contig12_75722_76129_-)

699. RXN1YI0-19
   an oxidized cytochrome c6 + e- → a reduced cytochrome c6  (cytosol)

700. 3.1.11.2-RXN
   a [DNA]-3'-hydroxyl + H2O → a [DNA]-3'-hydroxyl + a 2'-deoxyribonucleoside 5'-monophosphate  (cytosol)
   Genes: (bin_219_contig34_38227_39024_-) or (bin_219_contig42_1090_1776_+)

701. RXN-16997
   a phosphorylated phosphoglucomutase + α-D-glucopyranose 1-phosphate ⇌ α-D-glucose 1,6-bisphosphate + a phosphoglucomutase  (cytosol)

702. RXN-16998
   α-D-glucose 1,6-bisphosphate + a phosphoglucomutase ⇌ D-glucopyranose 6-phosphate + a phosphorylated phosphoglucomutase  (cytosol)

703. RXN-761
   ADP-α-D-glucose + D-glucopyranose 6-phosphate → α,α-trehalose 6-phosphate + ADP + H+  (cytosol)
   Genes: (bin_219_contig44_31863_32150_+) or (bin_219_contig44_30985_31866_+)

704. NADP+:ferredoxin oxidoreductase (1.18.1.2-RXN)
   NADP+ + H+ + 2 a reduced ferredoxin [iron-sulfur] cluster ⇌ 2 an oxidized ferredoxin [iron-sulfur] cluster + NADPH  (extracellular)
   Genes: bin_219_contig30_26780_27667_-

705. RXN-15468
   an oxidized ferredoxin [iron-sulfur] cluster [extracellular] + e- [cytosol] → a reduced ferredoxin [iron-sulfur] cluster [extracellular]

706. RXN-7668
   UDP-α-D-glucose + a glucosylated glycogenin ⇌ a glucosylated glycogenin + UDP  (cytosol)
   Genes: bin_219_contig46_28392_29462_+

707. phosphoenolpyruvate sugar phosphotransferase enzyme I (2.7.3.9-RXN)
   phosphoenolpyruvate + an [HPr]-L-histidine → pyruvate + an [HPr protein]-Nπ-phospho-L-histidine  (cytosol)
   Genes: (bin_219_contig17_31873_32301_+) or (bin_219_contig17_30429_31952_+)

708. RXN-15164
   an [HPr protein]-Nπ-phospho-L-histidine [cytosol] + α-D-mannopyranose [extracellular] → α-D-mannopyranose 6-phosphate [cytosol] + an [HPr]-L-histidine [cytosol]
   Genes: (bin_219_contig17_29684_29878_+) or (bin_219_contig17_29956_30126_+)

709. RXN-17355
   a [PTS enzyme I]-Nπ-phospho-L-histidine + an [HPr]-L-histidine → a [PTS enzyme I]-L-histidine + an [HPr protein]-Nπ-phospho-L-histidine  (cytosol)

710. RXN-15162
   an [HPr protein]-Nπ-phospho-L-histidine [cytosol] + aldehydo-D-mannose [extracellular] → aldehydo-D-mannose 6-phosphate [cytosol] + an [HPr]-L-histidine [cytosol]
   Genes: (bin_219_contig17_29684_29878_+) or (bin_219_contig17_29956_30126_+)

711. RXN-15087
   an [HPr protein]-Nπ-phospho-L-histidine [cytosol] + D-mannose [extracellular] → D-mannose 6-phosphate [cytosol] + an [HPr]-L-histidine [cytosol]
   Genes: (bin_219_contig17_29684_29878_+) or (bin_219_contig17_29956_30126_+)

712. RXN-15165
   an [HPr protein]-Nπ-phospho-L-histidine [cytosol] + β-D-mannopyranose [extracellular] → β-D-mannopyranose 6-phosphate [cytosol] + an [HPr]-L-histidine [cytosol]
   Genes: (bin_219_contig17_29684_29878_+) or (bin_219_contig17_29956_30126_+)

713. RXN-14815
   α-D-mannopyranose 6-phosphate ⇌ β-D-mannopyranose 6-phosphate  (cytosol)

714. D-glucosamine transport via PEP:Pyr PTS (TRANS-RXN-167A)
   an [HPr protein]-Nπ-phospho-L-histidine [cytosol] + D-glucosamine [extracellular] → D-glucosamine 6-phosphate [cytosol] + an [HPr]-L-histidine [cytosol]
   Genes: (bin_219_contig17_29684_29878_+) or (bin_219_contig17_29956_30126_+)

715. RXN-16424
   a phosphorylated phosphoglucosamine mutase + D-glucosamine 6-phosphate ⇌ glucosamine 1,6-diphosphate + a phosphoglucosamine mutase  (cytosol)

716. RXN0-7139
   glucosamine 1,6-diphosphate + a phosphoglucosamine mutase ⇌ α-D-glucosamine 1-phosphate + a phosphorylated phosphoglucosamine mutase  (cytosol)

717. RXN-17354
   phosphoenolpyruvate + a [PTS enzyme I]-L-histidine → pyruvate + a [PTS enzyme I]-Nπ-phospho-L-histidine  (cytosol)